Sphingolipid metabolism in Gardnerella vaginalis
Subsystem of 2702.482 (emmamglass/bacterialvaginosis_interactions), a genome-scale metabolic model of Gardnerella vaginalis. It holds 5 reactions and 2 genes.
The model file names no subsystems; reactions are grouped by the subsystem or pathway that their identifiers have in BiGG, VMH, KEGG or MetaCyc, so a group may be only a fragment of its pathway.
The model names genes by KEGG entries, such as vir:X953_15095. These are probably homologs, not this organism's own genes.

1. Sulfatide sulfohydrolase, EC 3.1.6.1, 3.1.6.8
   Sulfatide + H2O <-> Cerebroside + Sulfate + H+  (cytosol)
   Genes: vir:X953_15095

2. R06099, EC 3.2.1.23
   LacCer + H2O <-> alpha-D-Galactose + Glucocerebroside  (cytosol)
   Genes: bbf:BBB_0459

3. 3-oxosphinganine synthetase, EC 2.3.1.50
   L-Serine + H+ + Palmitoyl-CoA <-> 3-Dehydrosphinganine + CoA + CO2  (cytosol)

4. Sphinganine:NADP+ 3-oxidoreductase, EC 1.1.1.102
   Sphinganine + NADP <-> NADPH + H+ + 3-Dehydrosphinganine  (cytosol)

5. ATP:sphinganine 1-phosphotransferase, EC 2.7.1.91
   Sphinganine + ATP <-> ADP + H+ + Sphinganine 1-phosphate  (cytosol)

Genes: vir:X953_15095, bbf:BBB_0459